One subsystem of 376_genome (pavan-kumar-s/community_modelling), a genome-scale metabolic model of an organism or community that the file does not name: 4 reactions and 5 genes.

1. (S)-Malate:NADP+ oxidoreductase(oxaloacetate-decarboxylating), EC 1.1.1.40
   NADP + L-Malate → CO2 + Pyruvate + NADPH  (cytosol)
   Genes: NODE_7_108814_110025
   KEGG R00216; MetaNetX MNXR101443

2. ATP:pyruvate,phosphate phosphotransferase, EC 2.7.9.1
   Pyruvate + ATP + Phosphate → 2 H+ + AMP + PPi + Phosphoenolpyruvate  (cytosol)
   Genes: NODE_3_343637_340974
   KEGG R00206; MetaNetX MNXR103107

3. phosphate:oxaloacetate carboxy-lyase (adding phosphate;phosphoenolpyruvate-forming), EC 4.1.1.31
   CO2 + H2O + Phosphoenolpyruvate → H+ + Phosphate + Oxaloacetate  (cytosol)
   KEGG R00345; MetaNetX MNXR103096

4. oxaloacetate carboxy-lyase (pyruvate-forming), EC 1.1.1.40
   H+ + Oxaloacetate → CO2 + Pyruvate  (cytosol)
   Genes: (NODE_5_247994_246921 or NODE_5_227556_228674) and NODE_7_108799_110016
   KEGG R00217; MetaNetX MNXR102097

Genes: NODE_3_343637_340974, NODE_7_108814_110025, NODE_5_247994_246921, NODE_5_227556_228674, NODE_7_108799_110016

Subsystem: C4 photosynthetic carbon assimilation cycle, NADP-ME type